# Cardiolipin Biosynthesis CL(15:0/i-15:0/16:0/i-21:0) (SMP0663386)

Organism: Rattus norvegicus
Category: Metabolite Pathway / Metabolic
Propagated by homology from SMP0222873

## Description
Cardiolipin (CL) is an important component of the inner mitochondrial membrane where it constitutes about 20% of the total lipid composition. It is essential for the optimal function of numerous enzymes that are involved in mitochondrial energy metabolism (Wikipedia). Cardiolipin biosynthesis occurs mainly in the mitochondria, but there also exists an alternative synthesis route for CDP-diacylglycerol that takes place in the endoplasmic reticulum. This second route may supplement this pathway. All membrane-localized enzymes are coloured dark green in the image. First, dihydroxyacetone phosphate (or glycerone phosphate) from glycolysis is used by the cytosolic enzyme glycerol-3-phosphate dehydrogenase [NAD(+)] to synthesize sn-glycerol 3-phosphate. Second, the mitochondrial outer membrane enzyme glycerol-3-phosphate acyltransferase esterifies an acyl-group to the sn-1 position of sn-glycerol 3-phosphate to form 1-acyl-sn-glycerol 3-phosphate (lysophosphatidic acid or LPA). Third, the enzyme 1-acyl-sn-glycerol-3-phosphate acyltransferase converts LPA into phosphatidic acid (PA or 1,2-diacyl-sn-glycerol 3-phosphate) by esterifying an acyl-group to the sn-2 position of the glycerol backbone. PA is then transferred to the inner mitochondrial membrane to continue cardiolipin synthesis. Fourth, magnesium-dependent phosphatidate cytidylyltransferase catalyzes the conversion of PA into CDP-diacylglycerol. Fifth, CDP-diacylglycerol--glycerol-3-phosphate 3-phosphatidyltransferase synthesizes phosphatidylglycerophosphate (PGP). Sixth, phosphatidylglycerophosphatase and protein-tyrosine phosphatase dephosphorylates PGP to form phosphatidylglycerol (PG). Last, cardiolipin synthase catalyzes the synthesis of cardiolipin by transferring a phosphatidyl group from a second CDP-diacylglycerol to PG. It requires a divalent metal cation cofactor.

## References
PMID 15057822, PMID 22673903, PMID 15489334, PMID 15632090